Pathway: Ether lipid metabolism - Pantoea sp. X85
KEGG pathway pane00565
Organism: Pantoea sp. X85 (Prokaryotes > Bacteria > Enterobacteria > Pantoea)
Genes are placed on KEGG's reference pathway by orthology. The organism may not use every step.
Only part of this genome's gene assignments is listed here.
Class: Metabolism > Lipid metabolism

[Reactions]
- O-1-Alk-1-enyl-2-acyl-sn-glycero-3-phosphoethanolamine => 1-(1-Alkenyl)-sn-glycero-3-phosphoethanolamine. O-1-Alk-1-enyl-2-acyl-sn-glycero-3-phosphoethanolamine + H2O <=> 1-(1-Alkenyl)-sn-glycero-3-phosphoethanolamine + Carboxylate (R07379, EC 3.1.1.4). Catalysed by phospholipase A1/A2: pldA (P6287_00905).
- 1-Radyl-2-acyl-sn-glycero-3-phosphocholine => 1-Organyl-2-lyso-sn-glycero-3-phosphocholine. 1-Radyl-2-acyl-sn-glycero-3-phosphocholine + H2O <=> 1-Organyl-2-lyso-sn-glycero-3-phosphocholine + Carboxylate (R07387, EC 3.1.1.4). Catalysed by phospholipase A1/A2: pldA.
